Valine, leucine and isoleucine biosynthesis in an organism or community that the file does not name
Subsystem of Abditibacteriota (hariszaf/metabolic_toy_model), a genome-scale metabolic model of an organism or community that the file does not name. It holds 11 reactions and 9 genes.
The model file names no subsystems; reactions are grouped by the subsystem or pathway that their identifiers have in BiGG, VMH, KEGG or MetaCyc, so a group may be only a fragment of its pathway.

1. acetyl-CoA:3-methyl-2-oxobutanoate C-acetyltransferase (thioester-hydrolysing, carboxymethyl-forming), EC 2.3.3.13, 4.1.3.12
   H2O + Acetyl-CoA + 3-Methyl-2-oxobutanoate -> CoA + H+ + 2-Isopropylmalate  (cytosol)
   Genes: ENSB:WMSO4jkeGOYAXzU

2. 2-Isopropylmalate hydro-lyase, EC 4.2.1.33
   2-Isopropylmalate <-> H2O + 2-Isopropylmaleate  (cytosol)
   Genes: ENSB:Ph0JOanEJSFosPw or ENSB:KohNBH4KjXnMdiY or (ENSB:KohNBH4KjXnMdiY and ENSB:Ph0JOanEJSFosPw)

3. 3-Isopropylmalate hydro-lyase, EC 4.2.1.33
   3-Isopropylmalate <-> H2O + 2-Isopropylmaleate  (cytosol)
   Genes: ENSB:Ph0JOanEJSFosPw or ENSB:KohNBH4KjXnMdiY or (ENSB:KohNBH4KjXnMdiY and ENSB:Ph0JOanEJSFosPw)

4. (R)-2,3-Dihydroxy-3-methylpentanoate:NADP+ oxidoreductase (isomerizing), EC 1.1.1.86
   NADP + 2,3-Dihydroxy-3-methylvalerate <-> NADPH + H+ + (R)-3-Hydroxy-3-methyl-2-oxopentanoate  (cytosol)
   Genes: ENSB:ZodT-sS-arvAU-L

5. 3-Isopropylmalate:NAD+ oxidoreductase, EC 1.1.1.85
   NAD + 3-Isopropylmalate <-> NADH + H+ + 2-isopropyl-3-oxosuccinate  (cytosol)
   Genes: ENSB:yx0tERlJiAxhGb9

6. 2-Oxo-4-methyl-3-carboxypentanoate decarboxylation
   H+ + 2-isopropyl-3-oxosuccinate -> CO2 + 4MOP  (cytosol)

7. (R)-2,3-Dihydroxy-3-methylpentanoate hydro-lyase, EC 4.2.1.9
   2,3-Dihydroxy-3-methylvalerate -> H2O + 3MOP  (cytosol)
   Genes: ENSB:eCvniUMoTDRSK1_

8. (2R,3S)-3-methylmalate:NAD+ oxidoreductase, EC 1.1.1.85
   NADH + CO2 + 2-Oxobutyrate <-> NAD + D-erythro-3-Methylmalate  (cytosol)
   Genes: ENSB:yx0tERlJiAxhGb9

9. (R)-2,3-Dihydroxy-3-methylbutanoate:NADP+ oxidoreductase (isomerizing), EC 1.1.1.86
   NADP + 2,3-Dihydroxy-isovalerate <-> NADPH + H+ + 2-Oxo-3-hydroxyisovalerate  (cytosol)
   Genes: ENSB:ZodT-sS-arvAU-L

10. rxn05109, EC 2.3.1.182
   H2O + Pyruvate + Acetyl-CoA -> CoA + H+ + D-Citramalate  (cytosol)
   Genes: ENSB:fg0FPa0nULiKohL

11. pyruvate:2-oxobutanoate acetaldehydetransferase (decarboxylating), EC 2.2.1.6
   Pyruvate + H+ + 2-Oxobutyrate -> CO2 + 2-Aceto-2-hydroxybutanoate  (cytosol)
   Genes: ENSB:gRuDilWrI-HDNed or ENSB:0Klw8-H4neSRY2q